Starch and sucrose metabolism in Cutibacterium acnes HL097PA1
Subsystem of AGORA2 Cutibacterium acnes HL097PA1, a genome-scale metabolic model of Cutibacterium acnes HL097PA1, version 2.01. It holds 15 reactions and 22 genes.

- cellobiose + H2O -> 2 D-glucose in the cytosol. 1,4-beta-D-Glucan glucohydrolase (EC 3.2.1.21), encoded by HMPREF9344_RS01690 or WP_002523941.1.
- Maltose + phosphate <-> beta D-Glucose 1-phosphate + D-glucose in the cytosol. Maltose phosphorylase (EC 2.4.1.8), encoded by HMPREF9344_RS01325 and HMPREF9344_RS01325.
- phosphate + Trehalose <-> beta D-Glucose 1-phosphate + D-glucose in the cytosol. alpha,alpha-Trehalose:orthophosphate beta-D-glucosyltransferase (EC 2.4.1.64), encoded by HMPREF9344_RS01325 and HMPREF9344_RS01325.
- 2 Sucrose <-> 1F-beta-D-Fructosylsucrose + D-glucose in the cytosol. Sucrose:sucrose 1F-beta-D-fructosyltransferase, encoded by HMPREF9344_RS03925 or WP_002523583.1.
- Glycogen + phosphate -> D-Glucose 1-phosphate in the cytosol. glycogen phosphorylase, encoded by HMPREF9344_RS08915 or WP_002550534.1.
- 3-Phospho-D-glyceroyl phosphate + D-Glucose 1-phosphate <-> 3-Phospho-D-glycerate + Alpha-D-Glucose 1,6-bisphosphate in the cytosol. 3 phospho D glyceroyl phosphate alpha D glucose 1 phosphate 6 phosphotransferase, encoded by HMPREF9344_RS08855 or WP_032500014.1 or WP_002522714.1.
- D-Glucose 6-phosphate + UDPglucose -> H+ + alpha,alpha-Trehalose 6-phosphate + UDP in the cytosol. alpha,alpha-trehalose-phosphate synthase (UDP-forming) (EC 2.4.1.15), encoded by HMPREF9344_RS02025.
- H2O + alpha,alpha-Trehalose 6-phosphate -> phosphate + Trehalose in the cytosol. trehalose-phosphatase (EC 3.1.3.12), encoded by HMPREF9344_RS02020.
- Trehalose <-> Maltose in the cytosol. maltose trehalose isomerase (EC 5.4.99.16), encoded by (WP_002523988.1 or HMPREF9344_RS01300) or (HMPREF9344_RS03605 or WP_002523626.1).
- Maltose + maltotriose -> D-glucose + Maltotetraose in the cytosol. Amylomaltase (maltotriose) (EC 2.4.1.25), encoded by HMPREF9344_RS03935.
- Maltose + Maltotetraose -> D-glucose + maltopentaose in the cytosol. Amylomaltase (maltotetraose) (EC 2.4.1.25), encoded by HMPREF9344_RS03935.
- Maltose + maltopentaose -> D-glucose + Maltohexaose in the cytosol. Amylomaltase (maltopentaose) (EC 2.4.1.25), encoded by HMPREF9344_RS03935.
- Maltose + Maltohexaose -> D-glucose + maltoheptaose in the cytosol. Amylomaltase (maltohexaose) (EC 2.4.1.25), encoded by HMPREF9344_RS03935.
- H2O + Maltose -> 2 D-glucose in the cytosol. Alpha-Glucosidase (EC 3.2.1.20), encoded by HMPREF9344_RS06635 or HMPREF9344_RS09365 or WP_002523176.1.
- H2O + Trehalose -> 2 D-glucose in the cytosol. Alpha, Alpha-Trehalase (EC 3.2.1.28), encoded by HMPREF9344_RS09360 or WP_002522797.1.

Genes: HMPREF9344_RS03935, HMPREF9344_RS01690, WP_002523941.1, HMPREF9344_RS08855, WP_032500014.1, WP_002522714.1, HMPREF9344_RS08915, WP_002550534.1, HMPREF9344_RS06635, HMPREF9344_RS09365, WP_002523176.1, HMPREF9344_RS01325, WP_002523988.1, HMPREF9344_RS01300, HMPREF9344_RS03605, WP_002523626.1, HMPREF9344_RS03925, WP_002523583.1, HMPREF9344_RS02020, HMPREF9344_RS02025, HMPREF9344_RS09360, WP_002522797.1